One subsystem of Path2Models BMID000000141137, a genome-scale metabolic model of Thermodesulfovibrio yellowstonii (strain ATCC 51303 / DSM 11347 / YP87): 15 reactions and 17 genes.
The model assigns no subsystems; reactions are grouped by the KEGG pathway of their KEGG reaction, so a group may be only a fragment of its pathway. Arrows are two-way because the pipeline did not curate directions.

reaction | equation | compartment | EC | gene rule | PMID
D-glyceraldehyde-3-phosphate aldose-ketose-isomerase | glycerone phosphate <=> D-glyceraldehyde 3-phosphate | intracellular | 5.3.1.1 | tpiA [THEYE_A1144] | -
D-glyceraldehyde-3-phosphate:NAD+ oxidoreductase (phosphorylating) | H(+) + NADH(2-) + 3-phosphonato-D-glyceroyl phosphate(4-) <=> D-glyceraldehyde 3-phosphate + NAD(+) + phosphate | intracellular | 1.2.1.12, 1.2.1.13, 1.2.1.59 | gap [THEYE_A0248] or THEYE_RS05930 [THEYE_A1198] | -
Sedoheptulose-7-phosphate:D-glyceraldehyde-3-phosphate glycolaldehyde transferase | sedoheptulose 7-phosphate(2-) + D-glyceraldehyde 3-phosphate <=> D-xylulose 5-phosphate(2-) + D-ribose 5-phosphate | intracellular | 2.2.1.1 | THEYE_RS04705 [THEYE_A0954] or THEYE_RS07335 [THEYE_A1485] or THEYE_RS07340 [THEYE_A1486] or THEYE_RS07510 [THEYE_A1520] | -
D-ribose-5-phosphate aldose-ketose-isomerase | D-ribulose 5-phosphate(2-) <=> D-ribose 5-phosphate | intracellular | 5.3.1.20, 5.3.1.6 | rpiB [THEYE_A1386] | -
D-Ribulose-5-phosphate 3-epimerase | D-xylulose 5-phosphate(2-) <=> D-ribulose 5-phosphate(2-) | intracellular | 5.1.3.1 | rpe [THEYE_A0324] | -
D-Fructose 6-phosphate:D-glyceraldehyde-3-phosphate glycolaldehyde transferase | D-xylulose 5-phosphate(2-) + D-erythrose 4-phosphate(2-) <=> D-glyceraldehyde 3-phosphate + beta-D-fructofuranose 6-phosphate(2-) | intracellular | 2.2.1.1 | THEYE_RS04705 [THEYE_A0954] or THEYE_RS07335 [THEYE_A1485] or THEYE_RS07340 [THEYE_A1486] or THEYE_RS07510 [THEYE_A1520] | -
D-glyceraldehyde-3-phosphate:NADP+ oxidoreductase (phosphorylating) | H(+) + 3-phosphonato-D-glyceroyl phosphate(4-) + NADPH <=> NADP(+) + D-glyceraldehyde 3-phosphate + phosphate | intracellular | 1.2.1.13, 1.2.1.59 | gap [THEYE_A0248] or THEYE_RS05930 [THEYE_A1198] | -
(S)-malate:NADP+ oxidoreductase | H(+) + oxaloacetate + NADPH <=> NADP(+) + (S)-malate | intracellular | 1.1.1.299, 1.1.1.82 | mdh [THEYE_A1587] or mdh [THEYE_A1639] | -
(S)-malate:NAD+ oxidoreductase | H(+) + NADH(2-) + oxaloacetate <=> NAD(+) + (S)-malate | intracellular | 1.1.1.299, 1.1.1.37, 1.1.1.38 | mdh [THEYE_A1587] or mdh [THEYE_A1639] | -
(S)-malate:NAD+ oxidoreductase (decarboxylating) | NAD(+) + (S)-malate <=> NADH(2-) + CO(2) + pyruvate | intracellular | 1.1.1.38, 1.1.1.39, 1.1.1.40, 4.1.1.3 | THEYE_RS03805 [THEYE_A0769] | -
ATP:pyruvate,phosphate phosphotransferase | pyruvate + ATP + phosphate <=> H(+) + diphosphate(3-) + AMP + phosphoenolpyruvate | intracellular | 2.7.9.1 | ppdK [THEYE_A1138] or THEYE_RS05925 [THEYE_A1197] | -
L-Alanine:2-oxoglutarate aminotransferase | pyruvate + L-glutamate <=> 2-oxoglutarate + L-alanine zwitterion | intracellular | 2.6.1.2 | THEYE_RS01695 [THEYE_A0342] | -
L-Aspartate:2-oxoglutarate aminotransferase | oxaloacetate + L-glutamate <=> 2-oxoglutarate + L-aspartate(1-) | intracellular | 2.6.1.1 | THEYE_RS01695 [THEYE_A0342] | -
D-Fructose-1,6-bisphosphate 1-phosphohydrolase | H2O + D-fructofuranose 1,6-bisphosphate(4-) <=> beta-D-fructofuranose 6-phosphate(2-) + phosphate | intracellular | 3.1.3.11 | glpX [THEYE_A0376] or pfp [THEYE_A1948] | -
ATP:3-phospho-D-glycerate 1-phosphotransferase | 3-phosphonato-D-glyceroyl phosphate(4-) + ADP <=> 3-phospho-D-glycerate + ATP | intracellular | 2.7.2.3 | THEYE_RS01225 [THEYE_A0247] | -

Genes: gap, THEYE_RS05930, tpiA, glpX, pfp, THEYE_RS01225, mdh, THEYE_RS04705, THEYE_RS07335, THEYE_RS07340, THEYE_RS07510, rpiB, rpe, THEYE_RS01695, ppdK, THEYE_RS05925, THEYE_RS03805

Subsystem: Carbon fixation in photosynthetic organisms